BiGGr 562_54032: Transport, Outer Membrane Porin (part 1 of 2)
Organism: Escherichia coli (genome 562.54032)
275 reactions and 7 genes.

- meso-2,6-diaminopimelic acid dizwitterion [extracellular space] <=> meso-2,6-diaminopimelic acid dizwitterion [periplasm]. meso-2,6-Diaminoheptanedioate transport via diffusion (extracellular to periplasm), encoded by HKJMPFOO_00086 or HKJMPFOO_00855 or HKJMPFOO_02120.
- trans-3-coumarate [extracellular space] <=> trans-3-coumarate [periplasm]. 3-hydroxycinnamic acid transport via diffusion (extracellular to periplasm), encoded by HKJMPFOO_00086 or HKJMPFOO_00855 or HKJMPFOO_02120.
- 3-(3-hydroxyphenyl)propanoate [extracellular space] <=> 3-(3-hydroxyphenyl)propanoate [periplasm]. 3-(3-hydroxyphenyl)propionate transport via diffusion (extracellular to periplasm), encoded by HKJMPFOO_00855 or HKJMPFOO_02120 or HKJMPFOO_00086.
- acetate [extracellular space] <=> acetate [periplasm]. Acetate transport via diffusion (extracellular to periplasm), encoded by HKJMPFOO_00086 or HKJMPFOO_00855 or HKJMPFOO_02120.
- acetaldehyde [extracellular space] <=> acetaldehyde [periplasm]. acetaldehyde transport via diffusion (extracellular to periplasm), encoded by HKJMPFOO_00086 or HKJMPFOO_00855 or HKJMPFOO_02120.
- N-acetyl-D-mannosamine [extracellular space] <=> N-acetyl-D-mannosamine [periplasm]. N-acetyl-D-mannosamine transport via diffusion (extracellular to periplasm), encoded by HKJMPFOO_02120 or HKJMPFOO_00086 or HKJMPFOO_00855.
- N-Acetylmuramate [extracellular space] => N-Acetylmuramate [periplasm]. N-acetylmuramate transport via diffusion (extracellular to periplasm), encoded by HKJMPFOO_00086 or HKJMPFOO_00855 or HKJMPFOO_02120.
- L-glutamate(1-) [extracellular space] <=> L-glutamate(1-) [periplasm]. L-glutamate transport via diffusion (extracellular to periplasm), encoded by HKJMPFOO_00086 or HKJMPFOO_00855 or HKJMPFOO_02120.
- glycine [extracellular space] <=> glycine [periplasm]. Glycine transport via diffusion (extracellular to periplasm), encoded by HKJMPFOO_00086 or HKJMPFOO_00855 or HKJMPFOO_02120.
- D-glyceraldehyde [extracellular space] <=> D-glyceraldehyde [periplasm]. Glyceraldehyde transport via diffusion (extracellular to periplasm), encoded by HKJMPFOO_00086 or HKJMPFOO_00855 or HKJMPFOO_02120.
- glycine betaine [extracellular space] <=> glycine betaine [periplasm]. Glycine betaine transport via diffusion (extracellular to periplasm), encoded by HKJMPFOO_00086 or HKJMPFOO_00855 or HKJMPFOO_02120.
- glycerol [extracellular space] <=> glycerol [periplasm]. glycerol transport via diffusion (extracellular to periplasm), encoded by HKJMPFOO_00086 or HKJMPFOO_00855 or HKJMPFOO_02120.
- sn-glycerol 3-phosphate(2-) [extracellular space] <=> sn-glycerol 3-phosphate(2-) [periplasm]. Glycerol-3-phosphate transport via diffusion (extracellular to periplasm), encoded by HKJMPFOO_00086 or HKJMPFOO_00855 or HKJMPFOO_02120.
- glycolate [extracellular space] <=> glycolate [periplasm]. glycolate transport via diffusion (extracellular to periplasm), encoded by HKJMPFOO_00086 or HKJMPFOO_00855 or HKJMPFOO_02120.
- GTP(4-) [extracellular space] <=> GTP(4-) [periplasm]. GTP transport via diffusion (extracellular to periplasm), encoded by HKJMPFOO_02120 or HKJMPFOO_00086 or HKJMPFOO_00855.
- hydron [extracellular space] <=> hydron [periplasm]. proton transport via diffusion (extracellular to periplasm), encoded by HKJMPFOO_00086 or HKJMPFOO_00855 or HKJMPFOO_02120.
- dihydrogen [extracellular space] <=> dihydrogen [periplasm]. hydrogen transport via diffusion (extracellular to periplasm), encoded by HKJMPFOO_00086 or HKJMPFOO_00855 or HKJMPFOO_02120.
- H2O [extracellular space] <=> H2O [periplasm]. H2O transport via diffusion (extracellular to periplasm), encoded by HKJMPFOO_03807 or HKJMPFOO_01247 or HKJMPFOO_00884 or HKJMPFOO_02120 or HKJMPFOO_00086 or HKJMPFOO_00855.
- cadaverine(2+) [extracellular space] <=> cadaverine(2+) [periplasm]. 1,5-Diaminopentane transport via diffusion (extracellular to periplasm), encoded by HKJMPFOO_00086 or HKJMPFOO_00855 or HKJMPFOO_02120.
- (S)-propane-1,2-diol [extracellular space] <=> (S)-propane-1,2-diol [periplasm]. (S)-Propane-1,2-diol transport via diffusion (extracellular to periplasm), encoded by HKJMPFOO_00086 or HKJMPFOO_00855 or HKJMPFOO_02120.
- 2-dehydro-3-deoxy-D-gluconate [extracellular space] <=> 2-dehydro-3-deoxy-D-gluconate [periplasm]. 2-dehydro-3-deoxy-D-gluconate transport via diffusion (extracellular to periplasm), encoded by HKJMPFOO_00086 or HKJMPFOO_00855 or HKJMPFOO_02120.
- aldehydo-D-galacturonate [extracellular space] <=> aldehydo-D-galacturonate [periplasm]. D-galacturonate transport via diffusion (extracellular to periplasm), encoded by HKJMPFOO_00086 or HKJMPFOO_00855 or HKJMPFOO_02120.
- alpha-D-galactose [extracellular space] <=> alpha-D-galactose [periplasm]. D-galactose transport via diffusion (extracellular to periplasm), encoded by HKJMPFOO_00086 or HKJMPFOO_00855 or HKJMPFOO_02120.
- galactarate(2-) [extracellular space] <=> galactarate(2-) [periplasm]. D-galactarte transport via diffusion (extracellular to periplasm), encoded by HKJMPFOO_00086 or HKJMPFOO_00855 or HKJMPFOO_02120.
- D-galactonate [extracellular space] <=> D-galactonate [periplasm]. D-galactonate transport via diffusion (extracellular to periplasm), encoded by HKJMPFOO_00086 or HKJMPFOO_00855 or HKJMPFOO_02120.
- galactitol [extracellular space] <=> galactitol [periplasm]. Galactitol transport via diffusion (extracellular to periplasm), encoded by HKJMPFOO_00086 or HKJMPFOO_00855 or HKJMPFOO_02120.
- 2-ammonio-2-deoxy-D-glucopyranose [extracellular space] <=> 2-ammonio-2-deoxy-D-glucopyranose [periplasm]. D-glucosamine transport via diffusion (extracellular to periplasm), encoded by HKJMPFOO_00086 or HKJMPFOO_00855 or HKJMPFOO_02120.
- 4-(trimethylammonio)butanoate [extracellular space] <=> 4-(trimethylammonio)butanoate [periplasm]. gamma-butyrobetaine transport via diffusion (extracellular to periplasm), encoded by HKJMPFOO_00086 or HKJMPFOO_00855 or HKJMPFOO_02120.
- 3H-indole [extracellular space] <=> 3H-indole [periplasm]. Indole transport via diffusion (extracellular to periplasm), encoded by HKJMPFOO_00086 or HKJMPFOO_00855 or HKJMPFOO_02120.
- (S)-lactate [extracellular space] <=> (S)-lactate [periplasm]. L-lactate transport via diffusion (extracellular to periplasm), encoded by HKJMPFOO_00855 or HKJMPFOO_02120 or HKJMPFOO_00086.
- L-histidine zwitterion [extracellular space] <=> L-histidine zwitterion [periplasm]. L-histidine transport via diffusion (extracellular to periplasm), encoded by HKJMPFOO_00086 or HKJMPFOO_00855 or HKJMPFOO_02120.
- hexanoate [extracellular space] <=> hexanoate [periplasm]. Hexanoate transport via diffusion (extracellular to periplasm), encoded by HKJMPFOO_00086 or HKJMPFOO_00855 or HKJMPFOO_02120.
- hypoxanthine [extracellular space] <=> hypoxanthine [periplasm]. Hypoxanthine transport via diffusion (extracellular to periplasm), encoded by HKJMPFOO_02120 or HKJMPFOO_00086 or HKJMPFOO_00855.
- L-idonate [extracellular space] <=> L-idonate [periplasm]. L-idonate transport via diffusion (extracellular to periplasm), encoded by HKJMPFOO_00086 or HKJMPFOO_00855 or HKJMPFOO_02120.
- L-isoleucine zwitterion [extracellular space] <=> L-isoleucine zwitterion [periplasm]. L-isoleucine transport via diffusion (extracellular to periplasm), encoded by HKJMPFOO_00086 or HKJMPFOO_00855 or HKJMPFOO_02120.
- myo-inositol [extracellular space] <=> myo-inositol [periplasm]. inositol transport via diffusion (extracellular to periplasm), encoded by HKJMPFOO_00086 or HKJMPFOO_00855 or HKJMPFOO_02120.
- potassium(1+) [extracellular space] <=> potassium(1+) [periplasm]. potassium transport via diffusion (extracellular to periplasm), encoded by HKJMPFOO_00086 or HKJMPFOO_00855 or HKJMPFOO_02120.
- D-glucarate(2-) [extracellular space] <=> D-glucarate(2-) [periplasm]. D-glucarate transport via diffusion (extracellular to periplasm), encoded by HKJMPFOO_00086 or HKJMPFOO_00855 or HKJMPFOO_02120.
- D-gluconate [extracellular space] <=> D-gluconate [periplasm]. D-gluconate transport via diffusion (extracellular to periplasm), encoded by HKJMPFOO_00086 or HKJMPFOO_00855 or HKJMPFOO_02120.
- D-glucopyranuronate [extracellular space] <=> D-glucopyranuronate [periplasm]. D-glucuronat transport via diffusion (extracellular to periplasm), encoded by HKJMPFOO_00086 or HKJMPFOO_00855 or HKJMPFOO_02120.
- L-glutamine [extracellular space] <=> L-glutamine [periplasm]. L-glutamine transport via diffusion (extracellular to periplasm), encoded by HKJMPFOO_00855 or HKJMPFOO_02120 or HKJMPFOO_00086.
- dioxygen [extracellular space] <=> dioxygen [periplasm]. oxygen transport via diffusion (extracellular to periplasm), encoded by HKJMPFOO_00086 or HKJMPFOO_00855 or HKJMPFOO_02120.
- octanoate [extracellular space] <=> octanoate [periplasm]. Octanoate transport via diffusion (extracellular to periplasm), encoded by HKJMPFOO_00086 or HKJMPFOO_00855 or HKJMPFOO_02120.
- (R)-lactate [extracellular space] <=> (R)-lactate [periplasm]. D-lactate transport via diffusion (extracellular to periplasm), encoded by HKJMPFOO_00086 or HKJMPFOO_00855 or HKJMPFOO_02120.
- L-ornithinium(1+) [extracellular space] <=> L-ornithinium(1+) [periplasm]. ornithine transport via diffusion (extracellular to periplasm), encoded by HKJMPFOO_00086 or HKJMPFOO_00855 or HKJMPFOO_02120.
- fructosyllysine(1+) [extracellular space] <=> fructosyllysine(1+) [periplasm]. fructoselysine transporter via diffusion (extracellular), encoded by HKJMPFOO_00086 or HKJMPFOO_00855 or HKJMPFOO_02120.
- L-aspartate(1-) [extracellular space] <=> L-aspartate(1-) [periplasm]. L-aspartate transport via diffusion (extracellular to periplasm), encoded by HKJMPFOO_00086 or HKJMPFOO_00855 or HKJMPFOO_02120.
- L-phenylalanine zwitterion [extracellular space] <=> L-phenylalanine zwitterion [periplasm]. L-phenylalanine transport via diffusion (extracellular to periplasm), encoded by HKJMPFOO_00086 or HKJMPFOO_00855 or HKJMPFOO_02120.
- phosphate [extracellular space] <=> phosphate [periplasm]. phosphate transport via diffusion (extracellular to periplasm), encoded by HKJMPFOO_00086 or HKJMPFOO_00855 or HKJMPFOO_02120.
- L-rhamnopyranose [extracellular space] <=> L-rhamnopyranose [periplasm]. L-rhamnose transport via diffusion (extracellular to periplasm), encoded by HKJMPFOO_00086 or HKJMPFOO_02120 or HKJMPFOO_00855.
- lactose [extracellular space] <=> lactose [periplasm]. Lactose transport via diffusion (extracellular to periplasm), encoded by HKJMPFOO_00086 or HKJMPFOO_00855 or HKJMPFOO_02120.
- L-leucine zwitterion [extracellular space] <=> L-leucine zwitterion [periplasm]. L-leucine transport via diffusion (extracellular to periplasm), encoded by HKJMPFOO_00086 or HKJMPFOO_00855 or HKJMPFOO_02120.
- L-lysinium(1+) [extracellular space] <=> L-lysinium(1+) [periplasm]. L-lysine transport via diffusion (extracellular to periplasm), encoded by HKJMPFOO_00086 or HKJMPFOO_00855 or HKJMPFOO_02120.
- L-lyxopyranose [extracellular space] <=> L-lyxopyranose [periplasm]. L-Lyxose transport via diffusion (extracellular to periplasm), encoded by HKJMPFOO_00086 or HKJMPFOO_00855 or HKJMPFOO_02120.
- D-mannopyranose [extracellular space] <=> D-mannopyranose [periplasm]. D-mannose transport via diffusion (extracellular to periplasm), encoded by HKJMPFOO_00086 or HKJMPFOO_00855 or HKJMPFOO_02120.
- alpha-D-mannose 6-phosphate(2-) [extracellular space] <=> alpha-D-mannose 6-phosphate(2-) [periplasm]. Mannose 6-phosphate transport via diffusion (extracellular to periplasm), encoded by HKJMPFOO_02120 or HKJMPFOO_00086 or HKJMPFOO_00855.
- melibiose [extracellular space] <=> melibiose [periplasm]. melibiose transport via diffusion (extracellular to periplasm), encoded by HKJMPFOO_00086 or HKJMPFOO_00855 or HKJMPFOO_02120.
- dimethyl sulfoxide [extracellular space] <=> dimethyl sulfoxide [periplasm]. Dimethyl sulfoxide transport via diffusion (extracellular to periplasm), encoded by HKJMPFOO_00086 or HKJMPFOO_00855 or HKJMPFOO_02120.
- beta-D-fructofuranose [extracellular space] <=> beta-D-fructofuranose [periplasm]. D-fructose transport via diffusion (extracellular to periplasm), encoded by HKJMPFOO_00086 or HKJMPFOO_00855 or HKJMPFOO_02120.
- alpha-L-fucose [extracellular space] <=> alpha-L-fucose [periplasm]. L-fucose transport via diffusion (extracellular to periplasm), encoded by HKJMPFOO_00086 or HKJMPFOO_00855 or HKJMPFOO_02120.
- fumarate(2-) [extracellular space] <=> fumarate(2-) [periplasm]. Fumarate transport via diffusion (extracellular to periplasm), encoded by HKJMPFOO_00086 or HKJMPFOO_00855 or HKJMPFOO_02120.
- iron(2+) [extracellular space] <=> iron(2+) [periplasm]. iron (II) transport via diffusion (extracellular to periplasm), encoded by HKJMPFOO_02120 or HKJMPFOO_00086 or HKJMPFOO_00855.
- NMN(-) [extracellular space] <=> NMN(-) [periplasm]. NMN transport via diffusion (extracellular to periplasm), encoded by HKJMPFOO_00086 or HKJMPFOO_00855 or HKJMPFOO_02120.
- nitrite [extracellular space] <=> nitrite [periplasm]. nitrite transport via diffusion (extracellular to periplasm), encoded by HKJMPFOO_00086 or HKJMPFOO_00855 or HKJMPFOO_02120.
- 2',3'-cyclic AMP(1-) [extracellular space] <=> 2',3'-cyclic AMP(1-) [periplasm]. 23cAMP transport via diffusion (extracellular to periplasm), encoded by HKJMPFOO_00086 or HKJMPFOO_00855 or HKJMPFOO_02120.
- 2',3'-cyclic CMP(1-) [extracellular space] <=> 2',3'-cyclic CMP(1-) [periplasm]. 23cCMP transport via diffusion (extracellular to periplasm), encoded by HKJMPFOO_00086 or HKJMPFOO_00855 or HKJMPFOO_02120.
- 2',3'-cyclic UMP(1-) [extracellular space] <=> 2',3'-cyclic UMP(1-) [periplasm]. 23cUMP transport via diffusion (extracellular to periplasm), encoded by HKJMPFOO_00086 or HKJMPFOO_00855 or HKJMPFOO_02120.
- 2',3'-cyclic GMP(1-) [extracellular space] <=> 2',3'-cyclic GMP(1-) [periplasm]. 23cGMP transport via diffusion (extracellular to periplasm), encoded by HKJMPFOO_00086 or HKJMPFOO_00855 or HKJMPFOO_02120.
- 3'-AMP(2-) [extracellular space] <=> 3'-AMP(2-) [periplasm]. 3AMP transport via diffusion (extracellular to periplasm), encoded by HKJMPFOO_00086 or HKJMPFOO_00855 or HKJMPFOO_02120.
- 3'-CMP(2-) [extracellular space] <=> 3'-CMP(2-) [periplasm]. 3CMP transport via diffusion (extracellular to periplasm), encoded by HKJMPFOO_00086 or HKJMPFOO_00855 or HKJMPFOO_02120.
- GDP(3-) [extracellular space] <=> GDP(3-) [periplasm]. GDP transport via diffusion (extracellular to periplasm), encoded by HKJMPFOO_00855 or HKJMPFOO_02120 or HKJMPFOO_00086.
- trimethylammonium [extracellular space] <=> trimethylammonium [periplasm]. Trimethylamine transport via diffusion (extracellular to periplasm), encoded by HKJMPFOO_00086 or HKJMPFOO_00855 or HKJMPFOO_02120.
- trimethylamine N-oxide [extracellular space] <=> trimethylamine N-oxide [periplasm]. Trimethylamine N-oxide transport via diffusion (extracellular to periplasm), encoded by HKJMPFOO_00086 or HKJMPFOO_00855 or HKJMPFOO_02120.
- alpha,alpha-trehalose [extracellular space] <=> alpha,alpha-trehalose [periplasm]. trehalose transport via diffusion (extracellular to periplasm), encoded by HKJMPFOO_00086 or HKJMPFOO_00855 or HKJMPFOO_02120.
- L-tryptophan zwitterion [extracellular space] <=> L-tryptophan zwitterion [periplasm]. L-tryptophan transport via diffusion (extracellular to periplasm), encoded by HKJMPFOO_00086 or HKJMPFOO_00855 or HKJMPFOO_02120.
- (R)-pantothenate [extracellular space] <=> (R)-pantothenate [periplasm]. Pantothenate transport via diffusion (extracellular to periplasm), encoded by HKJMPFOO_00086 or HKJMPFOO_00855 or HKJMPFOO_02120.
- Thiosulfate [extracellular space] <=> Thiosulfate [periplasm]. Thiosulfate transport via diffusion (extracellular to periplasm), encoded by HKJMPFOO_00086 or HKJMPFOO_00855 or HKJMPFOO_02120.
- L-tyrosine [extracellular space] <=> L-tyrosine [periplasm]. L-tyrosine transport via diffusion (extracellular to periplasm), encoded by HKJMPFOO_00086 or HKJMPFOO_00855 or HKJMPFOO_02120.
- uracil [extracellular space] <=> uracil [periplasm]. uracil transport via diffusion (extracellular to periplasm), encoded by HKJMPFOO_00086 or HKJMPFOO_00855 or HKJMPFOO_02120.
- carbamimidic acid [extracellular space] <=> carbamimidic acid [periplasm]. Urea transport via diffusion (extracellular to periplasm), encoded by HKJMPFOO_00086 or HKJMPFOO_00855 or HKJMPFOO_02120.
- ethanesulfonate [extracellular space] <=> ethanesulfonate [periplasm]. ethanesulfonate transport via diffusion (extracellular to periplasm), encoded by HKJMPFOO_00086 or HKJMPFOO_00855 or HKJMPFOO_02120.
- butane-1-sulfonate [extracellular space] <=> butane-1-sulfonate [periplasm]. butanesulfonate transport via diffusion (extracellular to periplasm), encoded by HKJMPFOO_00086 or HKJMPFOO_00855 or HKJMPFOO_02120.
- (R)-lipoic acid [extracellular space] <=> (R)-lipoic acid [periplasm]. lipoate transport via diffusion (extracellular to periplasm), encoded by HKJMPFOO_02120 or HKJMPFOO_00855 or HKJMPFOO_00086.
- L-valine zwitterion [extracellular space] <=> L-valine zwitterion [periplasm]. L-valine transport via diffusion (extracellular to periplasm), encoded by HKJMPFOO_00086 or HKJMPFOO_00855 or HKJMPFOO_02120.
- 7H-xanthine [extracellular space] <=> 7H-xanthine [periplasm]. xanthine transport via diffusion (extracellular to periplasm), encoded by HKJMPFOO_00086 or HKJMPFOO_00855 or HKJMPFOO_02120.
- D-xylopyranose [extracellular space] <=> D-xylopyranose [periplasm]. D-xylose transport via diffusion (extracellular to periplasm), encoded by HKJMPFOO_00086 or HKJMPFOO_00855 or HKJMPFOO_02120.
- 3-phenylpropionate [extracellular space] <=> 3-phenylpropionate [periplasm]. 3-phenylpropionate transport via diffusion (extracellular to periplasm), encoded by HKJMPFOO_00086 or HKJMPFOO_00855 or HKJMPFOO_02120.
- gamma-aminobutyric acid [extracellular space] <=> gamma-aminobutyric acid [periplasm]. 4-aminobutyrate transport via diffusion (extracellular to periplasm), encoded by HKJMPFOO_00086 or HKJMPFOO_00855 or HKJMPFOO_02120.
- hydrogenphosphite [extracellular space] <=> hydrogenphosphite [periplasm]. Phosphonate transport via diffusion (extracellular to periplasm), encoded by HKJMPFOO_00086 or HKJMPFOO_00855 or HKJMPFOO_02120.
- beta-D-galactose [extracellular space] <=> beta-D-galactose [periplasm]. beta D-galactose transport via diffusion (extracellular to periplasm), encoded by HKJMPFOO_02120 or HKJMPFOO_00086 or HKJMPFOO_00855.
- 1,4-butanediammonium [extracellular space] <=> 1,4-butanediammonium [periplasm]. putrescine transport via diffusion (extracellular to periplasm), encoded by HKJMPFOO_00086 or HKJMPFOO_00855 or HKJMPFOO_02120.
- pyruvate [extracellular space] <=> pyruvate [periplasm]. pyruvate transport via diffusion (extracellular to periplasm), encoded by HKJMPFOO_00086 or HKJMPFOO_00855 or HKJMPFOO_02120.
- sulfonatoacetate [extracellular space] <=> sulfonatoacetate [periplasm]. sulfoaceate transport via diffusion (extracellular to periplasm), encoded by HKJMPFOO_02120 or HKJMPFOO_00086 or HKJMPFOO_00855.
- D-serine [extracellular space] <=> D-serine [periplasm]. D-serine transport via diffusion (extracellular to periplasm), encoded by HKJMPFOO_00086 or HKJMPFOO_00855 or HKJMPFOO_02120.
- L-serine [extracellular space] <=> L-serine [periplasm]. L-serine transport via diffusion (extracellular to periplasm), encoded by HKJMPFOO_00086 or HKJMPFOO_00855 or HKJMPFOO_02120.
- nitric oxide [extracellular space] <=> nitric oxide [periplasm]. nitric oxide transport via diffusion (extracellular to periplasm), encoded by HKJMPFOO_00086 or HKJMPFOO_00855 or HKJMPFOO_02120.
- dinitrogen oxide [extracellular space] <=> dinitrogen oxide [periplasm]. nitrious oxide transport via diffusion (extracellular to periplasm), encoded by HKJMPFOO_00086 or HKJMPFOO_00855 or HKJMPFOO_02120.
- 2-phenylethanaminium [extracellular space] <=> 2-phenylethanaminium [periplasm]. phenethylamine transport via diffusion (extracellular to periplasm), encoded by HKJMPFOO_00086 or HKJMPFOO_00855 or HKJMPFOO_02120.
- phenylacetaldehyde [extracellular space] <=> phenylacetaldehyde [periplasm]. phenethylacetaldehyde transport via diffusion (extracellular to periplasm), encoded by HKJMPFOO_00086 or HKJMPFOO_00855 or HKJMPFOO_02120.
- N-acetyl-alpha-D-galactosamine 1-phosphate(2-) [extracellular space] <=> N-acetyl-alpha-D-galactosamine 1-phosphate(2-) [periplasm]. N-acetyl-D-galactosamine 1-phosphate transport via diffusion (extracellular to periplasm), encoded by HKJMPFOO_00086 or HKJMPFOO_00855 or HKJMPFOO_02120.
- N-acetyl-alpha-D-galactosamine [extracellular space] <=> N-acetyl-alpha-D-galactosamine [periplasm]. N-acetyl-D-galactosamine transport via diffusion (extracellular to periplasm), encoded by HKJMPFOO_00086 or HKJMPFOO_00855 or HKJMPFOO_02120.
- 1-phosphonato-alpha-D-glucuronate(3-) [extracellular space] <=> 1-phosphonato-alpha-D-glucuronate(3-) [periplasm]. D-glucuronate 1-phosphate transport via diffusion (extracellular to periplasm), encoded by HKJMPFOO_00086 or HKJMPFOO_00855 or HKJMPFOO_02120.
- UDP-alpha-D-glucuronate(3-) [extracellular space] <=> UDP-alpha-D-glucuronate(3-) [periplasm]. UDP-D-glucuronate transport via diffusion (extracellular to periplasm), encoded by HKJMPFOO_00086 or HKJMPFOO_00855 or HKJMPFOO_02120.
- isethionate [extracellular space] <=> isethionate [periplasm]. isethionate transport via diffusion (extracellular to periplasm), encoded by HKJMPFOO_00086 or HKJMPFOO_00855 or HKJMPFOO_02120.
- UDP-alpha-D-glucose(2-) [extracellular space] <=> UDP-alpha-D-glucose(2-) [periplasm]. UDPglucose transport via diffusion (extracellular to periplasm), encoded by HKJMPFOO_00086 or HKJMPFOO_00855 or HKJMPFOO_02120.
- UDP-alpha-D-galactose(2-) [extracellular space] <=> UDP-alpha-D-galactose(2-) [periplasm]. UDPgalactose transport via diffusion (extracellular to periplasm), encoded by HKJMPFOO_00855 or HKJMPFOO_02120 or HKJMPFOO_00086.
- N-acetyl-alpha-D-glucosamine 1-phosphate(2-) [extracellular space] <=> N-acetyl-alpha-D-glucosamine 1-phosphate(2-) [periplasm]. N-acetyl-D-glucosamine 1-phosphate transport via diffusion (extracellular to periplasm), encoded by HKJMPFOO_00086 or HKJMPFOO_00855 or HKJMPFOO_02120.
- UDP-N-acetyl-alpha-D-glucosamine(2-) [extracellular space] <=> UDP-N-acetyl-alpha-D-glucosamine(2-) [periplasm]. UDP-N-acetyl-D-glucosamine transport via diffusion (extracellular to periplasm), encoded by HKJMPFOO_00086 or HKJMPFOO_00855 or HKJMPFOO_02120.
- UDP-N-acetyl-alpha-D-galactosamine(2-) [extracellular space] <=> UDP-N-acetyl-alpha-D-galactosamine(2-) [periplasm]. UDP-N-acetyl-D-galactosamine transport via diffusion (extracellular to periplasm), encoded by HKJMPFOO_00086 or HKJMPFOO_00855 or HKJMPFOO_02120.
- hydrogen cyanide [extracellular space] <=> hydrogen cyanide [periplasm]. Cyanide transport via diffusion (extracellular to periplasm), encoded by HKJMPFOO_00086 or HKJMPFOO_00855 or HKJMPFOO_02120.
- sulfite [extracellular space] <=> sulfite [periplasm]. sulfite transport via diffusion (extracellular to periplasm), encoded by HKJMPFOO_00086 or HKJMPFOO_00855 or HKJMPFOO_02120.
- thiocyanate [extracellular space] <=> thiocyanate [periplasm]. Thiocyanate transport via diffusion (extracellular to periplasm), encoded by HKJMPFOO_00086 or HKJMPFOO_00855 or HKJMPFOO_02120.
- L-methionine (S)-S-oxide [extracellular space] <=> L-methionine (S)-S-oxide [periplasm]. L-methionine S-oxide diffusion (extracellular), encoded by HKJMPFOO_00086 or HKJMPFOO_00855 or HKJMPFOO_02120.
- L-methionine (R)-S-oxide [extracellular space] <=> L-methionine (R)-S-oxide [periplasm]. L-methionine R-oxide diffusion (extracellular), encoded by HKJMPFOO_00086 or HKJMPFOO_00855 or HKJMPFOO_02120.
- 3'-UMP(2-) [extracellular space] <=> 3'-UMP(2-) [periplasm]. 3UMP transport via diffusion (extracellular to periplasm), encoded by HKJMPFOO_00086 or HKJMPFOO_00855 or HKJMPFOO_02120.
- methanesulfonate [extracellular space] <=> methanesulfonate [periplasm]. methanesulfonate transport via diffusion (extracellular to periplasm), encoded by HKJMPFOO_00086 or HKJMPFOO_00855 or HKJMPFOO_02120.
- guanosine 3'-monophosphate(2-) [extracellular space] <=> guanosine 3'-monophosphate(2-) [periplasm]. 3GMP transport via diffusion (extracellular to periplasm), encoded by HKJMPFOO_00086 or HKJMPFOO_00855 or HKJMPFOO_02120.
- sulfate [extracellular space] <=> sulfate [periplasm]. sulfate transport via diffusion (extracellular to periplasm), encoded by HKJMPFOO_00086 or HKJMPFOO_00855 or HKJMPFOO_02120.
- dopaminium(1+) [extracellular space] <=> dopaminium(1+) [periplasm]. dopamine transport via diffusion (extracellular to periplasm), encoded by HKJMPFOO_00086 or HKJMPFOO_00855 or HKJMPFOO_02120.
- (4-hydroxyphenyl)acetaldehyde [extracellular space] <=> (4-hydroxyphenyl)acetaldehyde [periplasm]. 4-hydroxyphenylacetaldehyde transport via diffusion (extracellular to periplasm), encoded by HKJMPFOO_00086 or HKJMPFOO_00855 or HKJMPFOO_02120.
- spermidine(3+) [extracellular space] <=> spermidine(3+) [periplasm]. spermidine transport via diffusion (extracellular to periplasm), encoded by HKJMPFOO_02120 or HKJMPFOO_00086 or HKJMPFOO_00855.
- ethanolaminium(1+) [extracellular space] <=> ethanolaminium(1+) [periplasm]. ethanolamine transport via diffusion (extracellular), encoded by HKJMPFOO_00086 or HKJMPFOO_00855 or HKJMPFOO_02120.
- sn-glycero-3-phosphoserine(1-) [extracellular space] <=> sn-glycero-3-phosphoserine(1-) [periplasm]. glycerophosphserine transport via diffusion (extracellular to periplasm), encoded by HKJMPFOO_00086 or HKJMPFOO_00855 or HKJMPFOO_02120.
- succinate(2-) [extracellular space] <=> succinate(2-) [periplasm]. succinate transport via diffusion (extracellular to periplasm), encoded by HKJMPFOO_00086 or HKJMPFOO_00855 or HKJMPFOO_02120.
- sucrose [extracellular space] <=> sucrose [periplasm]. sucrose transport transport via diffusion (extracellular to periplasm), encoded by HKJMPFOO_00086 or HKJMPFOO_00855 or HKJMPFOO_02120.
- glycerol 2-phosphate(2-) [extracellular space] <=> glycerol 2-phosphate(2-) [periplasm]. Glycerol-2-phosphate transport via diffusion (extracellular to periplasm), encoded by HKJMPFOO_00086 or HKJMPFOO_00855 or HKJMPFOO_02120.
- O-phosphonato-L-serine(2-) [extracellular space] <=> O-phosphonato-L-serine(2-) [periplasm]. phospho-L-serine transport via diffusion (extracellular to periplasm), encoded by HKJMPFOO_00086 or HKJMPFOO_00855 or HKJMPFOO_02120.
- L-tartrate(2-) [extracellular space] <=> L-tartrate(2-) [periplasm]. Tartrate transport via diffusion (extracellular to periplasm), encoded by HKJMPFOO_00086 or HKJMPFOO_00855 or HKJMPFOO_02120.
- D-ribofuranose 5-phosphate(2-) [extracellular space] <=> D-ribofuranose 5-phosphate(2-) [periplasm]. Ribose 5-phosphate transport via diffusion (extracellular to periplasm), encoded by HKJMPFOO_00086 or HKJMPFOO_00855 or HKJMPFOO_02120.
- O-phosphonato-L-threonine(2-) [extracellular space] <=> O-phosphonato-L-threonine(2-) [periplasm]. phospho-L-threonine transport via diffusion (extracellular to periplasm), encoded by HKJMPFOO_00086 or HKJMPFOO_00855 or HKJMPFOO_02120.
- O(4)-phosphonatotyrosine(2-) [extracellular space] <=> O(4)-phosphonatotyrosine(2-) [periplasm]. phopho-L-tyrosine transport via diffusion (extracellular to periplasm), encoded by HKJMPFOO_00086 or HKJMPFOO_00855 or HKJMPFOO_02120.
- taurine [extracellular space] <=> taurine [periplasm]. taurine transport via diffusion (extracellular to periplasm), encoded by HKJMPFOO_00086 or HKJMPFOO_00855 or HKJMPFOO_02120.
- L-threonine zwitterion [extracellular space] <=> L-threonine zwitterion [periplasm]. L-threonine transport via diffusion (extracellular to periplasm), encoded by HKJMPFOO_00086 or HKJMPFOO_00855 or HKJMPFOO_02120.
- thymidine [extracellular space] <=> thymidine [periplasm]. thymidine transport via diffusion (extracellular to periplasm), encoded by HKJMPFOO_00086 or HKJMPFOO_00855 or HKJMPFOO_02120.
- citrate(3-) [extracellular space] <=> citrate(3-) [periplasm]. citrate transport via diffusion (extracellular to periplasm), encoded by HKJMPFOO_00086 or HKJMPFOO_00855 or HKJMPFOO_02120.
- N-acetyl-D-glucosamine [extracellular space] <=> N-acetyl-D-glucosamine [periplasm]. N-Acetyl-D-glucosamine transport via diffusion (extracellular to periplasm), encoded by HKJMPFOO_00086 or HKJMPFOO_00855 or HKJMPFOO_02120.
- D-Methionine [extracellular space] <=> D-Methionine [periplasm]. D-methionine transport via diffusion (extracellular to periplasm), encoded by HKJMPFOO_00086 or HKJMPFOO_00855 or HKJMPFOO_02120.